Alanine and aspartate metabolism in Helicobacter pylori Puno120
Subsystem of AGORA2 Helicobacter pylori Puno120, a genome-scale metabolic model of Helicobacter pylori Puno120, version 2.01. It holds 10 reactions and 10 genes.
Reactions are grouped by the subsystem they have in other AGORA2 strains.

reaction | equation | compartment | EC | gene rule | PMID
L-alanine dehydrogenase | L-alanine + H2O + NAD+ -> H+ + NADH + Ammonium + Pyruvate | cytoplasm | 1.4.1.1 | 1055528.4.1528.peg | -
Alanine Racemase | L-alanine <-> D-alanine | cytoplasm | 5.1.1.1 | 1055528.4.920.peg | -
D-alanine--D-alanine ligase (EC 6.3.2.4) | 2 D-alanine + ATP -> ADP + D-Alanyl-D-alanine + H+ + phosphate | cytoplasm | 6.3.2.4 | - | -
D-Amino acid dehydrogenase | D-alanine + FAD + H2O -> FADH2 + Ammonium + Pyruvate | cytoplasm | 1.4.99.1 | HPPN120_RS04470 | -
Argininosuccinate Lyase | N(omega)-(L-Arginino)succinate <-> L-arginine + Fumarate | cytoplasm | 4.3.2.1 | 1055528.4.1071_25.peg | -
L Aspartate ammonia ligase ADP forming, irreversible | L-aspartate + ATP + Ammonium -> ADP + L-asparagine + H+ + phosphate | cytoplasm | - | WP_001197190.1 | -
L-Asparagine:hydroxylamine gamma-aspartyltransferase | L-asparagine + H+ + Hydroxylamine <-> L-Aspartylhydroxamate + Ammonium | cytoplasm | - | WP_000117390.1 | -
L-Asparagine Amidohydrolase / Cyanoamino Acid Metabolism / Nitrogen Metabolism Ec:3.5.1.1 Ec:3.5.1.38 | L-asparagine + H2O -> L-aspartate + Ammonium | cytoplasm | 3.5.1.38 | 1055528.4.701_15.peg | -
L-aspartase | L-aspartate -> Fumarate + Ammonium | cytoplasm | 4.3.1.1 | WP_001217501.1 or HPPN120_RS03320 | -
Aspartate Transaminase | 2-Oxoglutarate + L-aspartate <-> L-glutamate + Oxaloacetate | cytoplasm | 2.6.1.1 | 1055528.4.661.peg | -

Genes: 1055528.4.1528.peg, 1055528.4.920.peg, 1055528.4.1071_25.peg, WP_001197190.1, WP_001217501.1, HPPN120_RS03320, 1055528.4.661.peg, HPPN120_RS04470, WP_000117390.1, 1055528.4.701_15.peg